One subsystem of AGORA2 Escherichia coli KTE138, a genome-scale metabolic model of Escherichia coli KTE138, version 2.01: 10 reactions and 7 genes.

- N-Acetyl-D-galactosaminyl-1,4-beta-N-acetylneuraminyl-2,3-alpha-D- galactosyl-1,4-beta-D-glucosylceramide + H2O <=> N-acetylneuraminate + GA2 in the cytosol. N-Acetyl-D-galactosaminyl-(N-acetylneuraminyl)-D-galactosyl-D-glucosylceramide Hydrolase, encoded by WP_032159344.1.
- beta-D-Galactosyl-1,4-beta-D-glucosylceramide + N-acetylneuraminate <=> alpha-N-acetylneuraminosyl-(2->3)-beta-D-galactosyl-(1->4)-beta-D-glucosylceramide(1-) + H2O in the cytosol. (N-Acetylneuraminyl)-D-galactosyl-D-glucosylceramide hydrolase, encoded by WP_032159344.1.
- beta-D-Galactosyl-1,4-beta-D-glucosylceramide + H2O <=> D-Galactose + D-glucosyl-N-acylsphingosine in the cytosol. beta-D-Galactosyl-1,4-beta-D-glucosylceramide galactohydrolase, encoded by WK1_RS20095 or WP_001676352.1.
- beta-D-Galactosyl-1,4-beta-D-glucosylceramide + H2O <=> beta D-Galactose + D-glucosyl-N-acylsphingosine in the cytosol. beta-D-Galactosyl-1,4-beta-D-glucosylceramide galactohydrolase, encoded by WK1_RS20095 or WP_001676352.1.
- N-acetylneuraminosyl-D-galactosyl-N-acetyl-D-galactosaminyl-(N-acetylneuraminosyl)-D-galactosyl-D-glucosylceramide dianion + H2O => N-acetylneuraminate + ganglioside GM1 in the cytosol. Sialidase, Cytosol (Neu2), encoded by WP_032159344.1.
- H+ + Palmitoyl-CoA (n-C16:0CoA) + L-serine => (2S)-1-hydroxy-3-oxooctadecan-2-aminium + CO2 + CoA in the cytosol. Serine C-Palmitoyltransferase (EC 2.3.1.50), encoded by WP_000184826.1. KEGG R01281; MetaNetX MNXR104347.
- N-methylethanolaminium phosphate(1-) + S-Adenosyl-L-methionine <=> Phosphodimethylethanolamine + S-Adenosyl-L-homocysteine + 2 H+ in the cytosol. S-Adenosyl-L-Methionine:Methylethanolamine Phosphate N-Methyltransferase (EC 2.1.1.103), encoded by WP_000139044.1. KEGG R06868; MetaNetX MNXR105385.
- Phosphodimethylethanolamine + S-Adenosyl-L-methionine <=> S-Adenosyl-L-homocysteine + choline phosphate(1-) in the cytosol. S-Adenosyl-L-Methionine:Phosphodimethylethanolamine N-Methyltransferase (EC 2.1.1.103), encoded by WP_000139044.1. KEGG R06869; MetaNetX MNXR105386.
- H2O + sphingomyelin betaine => choline phosphate(1-) + N-acylsphingosine + H+ in the cytosol. Sphingomyelin Phosphodiesterase (EC 3.1.4.12), encoded by WK1_RS00855.
- N-acylsphingosine + Phosphatidylcholine => diglyceride + sphingomyelin betaine in the cytosol. Sphingomyelin Synthase (Homo Sapiens), encoded by WP_000461657.1. MetaNetX MNXR104453.

Genes: WP_032159344.1, WK1_RS20095, WP_001676352.1, WK1_RS00855, WP_000184826.1, WP_000461657.1, WP_000139044.1

Subsystem: Sphingolipid metabolism